# Metabolic pathways - Engelhardtia mirabilis (part 1 of 6)
KEGG pathway pbap01100
Organism: Engelhardtia mirabilis (Prokaryotes > Bacteria > Planctomycetota > Engelhardtia)
Derived from the reference map by orthology, which does not show that the pathway is active here.
Only part of this genome's gene assignments is listed here.
Class: Pathway map

Fatty acid biosynthesis, elongation (module M00083, complete in this genome)
Step 1: Acetyl-[acyl-carrier protein] + Malonyl-[acyl-carrier protein] <=> Acetoacetyl-[acp]. Acetyl-[acyl-carrier protein] + Malonyl-[acyl-carrier protein] <=> Acetoacetyl-[acp] + CO2 + Acyl-carrier protein (R04355, EC 2.3.1.179). Catalysed by 3-oxoacyl-[acyl-carrier-protein] synthase II: fabF_1 (Pla133_18030), fabF_2 (Pla133_26200).
Step 2: Acetoacetyl-[acp] <=> (3R)-3-Hydroxybutanoyl-[acyl-carrier protein]. (3R)-3-Hydroxybutanoyl-[acyl-carrier protein] + NADP+ <=> Acetoacetyl-[acp] + NADPH + H+ (R04533, EC 1.1.1.100). Catalysed by 3-oxoacyl-[acyl-carrier protein] reductase: fabG_2 (Pla133_23350), fabG_3 (Pla133_26180), Pla133_26890, fabG_4 (Pla133_37460).
Step 3: (3R)-3-Hydroxybutanoyl-[acyl-carrier protein] <=> But-2-enoyl-[acyl-carrier protein]. (3R)-3-Hydroxybutanoyl-[acyl-carrier protein] <=> But-2-enoyl-[acyl-carrier protein] + H2O (R04428, EC 4.2.1.59). Catalysed by 3-hydroxyacyl-[acyl-carrier-protein] dehydratase: fabZ_1 (Pla133_17990), fabZ_2 (Pla133_33590); UDP-3-O-[3-hydroxymyristoyl] N-acetylglucosamine deacetylase / 3-hydroxyacyl-[acyl-carrier-protein] dehydratase: lpxC (Pla133_40010).
Step 4: But-2-enoyl-[acyl-carrier protein] <=> Butyryl-[acp]. Butyryl-[acp] + NAD+ <=> But-2-enoyl-[acyl-carrier protein] + NADH + H+ (R04429, EC 1.3.1.9). Catalysed by enoyl-[acyl-carrier protein] reductase I: fabI_1 (Pla133_17980), fabI_2 (Pla133_43450). Alternatively: Butyryl-[acp] + NADP+ <=> But-2-enoyl-[acyl-carrier protein] + NADPH + H+ (R04430, EC 1.3.1.10). Catalysed by enoyl-[acyl-carrier protein] reductase I: fabI_1, fabI_2.
Step 5: Butyryl-[acp] + Malonyl-[acyl-carrier protein] <=> 3-Oxohexanoyl-[acp]. Butyryl-[acp] + Malonyl-[acyl-carrier protein] <=> 3-Oxohexanoyl-[acp] + CO2 + Acyl-carrier protein (R04952, EC 2.3.1.179). Catalysed by 3-oxoacyl-[acyl-carrier-protein] synthase II: fabF_1, fabF_2.
Step 6: 3-Oxohexanoyl-[acp] <=> (3R)-3-Hydroxyhexanoyl-[acyl-carrier protein]. (3R)-3-Hydroxyhexanoyl-[acyl-carrier protein] + NADP+ <=> 3-Oxohexanoyl-[acp] + NADPH + H+ (R04953, EC 1.1.1.100). Catalysed by 3-oxoacyl-[acyl-carrier protein] reductase: fabG_2, fabG_3, Pla133_26890, fabG_4.
Step 7: (3R)-3-Hydroxyhexanoyl-[acyl-carrier protein] <=> trans-Hex-2-enoyl-[acp]. (3R)-3-Hydroxyhexanoyl-[acyl-carrier protein] <=> trans-Hex-2-enoyl-[acp] + H2O (R04954, EC 4.2.1.59). Catalysed by 3-hydroxyacyl-[acyl-carrier-protein] dehydratase: fabZ_1, fabZ_2; UDP-3-O-[3-hydroxymyristoyl] N-acetylglucosamine deacetylase / 3-hydroxyacyl-[acyl-carrier-protein] dehydratase: lpxC.
Step 8: trans-Hex-2-enoyl-[acp] <=> Hexanoyl-[acp]. Hexanoyl-[acp] + NAD+ <=> trans-Hex-2-enoyl-[acp] + NADH + H+ (R04955, EC 1.3.1.9). Catalysed by enoyl-[acyl-carrier protein] reductase I: fabI_1, fabI_2. Alternatively: Hexanoyl-[acp] + NADP+ <=> trans-Hex-2-enoyl-[acp] + NADPH + H+ (R04956, EC 1.3.1.10). Catalysed by enoyl-[acyl-carrier protein] reductase I: fabI_1, fabI_2.
Step 9: Hexanoyl-[acp] + Malonyl-[acyl-carrier protein] <=> 3-Oxooctanoyl-[acp]. Hexanoyl-[acp] + Malonyl-[acyl-carrier protein] <=> 3-Oxooctanoyl-[acp] + CO2 + Acyl-carrier protein (R04957, EC 2.3.1.179). Catalysed by 3-oxoacyl-[acyl-carrier-protein] synthase II: fabF_1, fabF_2.
Step 10: 3-Oxooctanoyl-[acp] <=> (3R)-3-Hydroxyoctanoyl-[acyl-carrier protein]. (3R)-3-Hydroxyoctanoyl-[acyl-carrier protein] + NADP+ <=> 3-Oxooctanoyl-[acp] + NADPH + H+ (R04536, EC 1.1.1.100). Catalysed by 3-oxoacyl-[acyl-carrier protein] reductase: fabG_2, fabG_3, Pla133_26890, fabG_4.
Step 11: (3R)-3-Hydroxyoctanoyl-[acyl-carrier protein] <=> trans-Oct-2-enoyl-[acp]. (3R)-3-Hydroxyoctanoyl-[acyl-carrier protein] <=> trans-Oct-2-enoyl-[acp] + H2O (R04537, EC 4.2.1.59). Catalysed by 3-hydroxyacyl-[acyl-carrier-protein] dehydratase: fabZ_1, fabZ_2; UDP-3-O-[3-hydroxymyristoyl] N-acetylglucosamine deacetylase / 3-hydroxyacyl-[acyl-carrier-protein] dehydratase: lpxC.
Step 12: trans-Oct-2-enoyl-[acp] <=> Octanoyl-[acp]. Octanoyl-[acp] + NAD+ <=> trans-Oct-2-enoyl-[acp] + NADH + H+ (R04958, EC 1.3.1.9). Catalysed by enoyl-[acyl-carrier protein] reductase I: fabI_1, fabI_2. Alternatively: Octanoyl-[acp] + NADP+ <=> trans-Oct-2-enoyl-[acp] + NADPH + H+ (R04959, EC 1.3.1.10). Catalysed by enoyl-[acyl-carrier protein] reductase I: fabI_1, fabI_2.
Step 13: Octanoyl-[acp] + Malonyl-[acyl-carrier protein] <=> 3-Oxodecanoyl-[acp]. Octanoyl-[acp] + Malonyl-[acyl-carrier protein] <=> 3-Oxodecanoyl-[acp] + CO2 + Acyl-carrier protein (R04960, EC 2.3.1.179). Catalysed by 3-oxoacyl-[acyl-carrier-protein] synthase II: fabF_1, fabF_2.
Step 14: 3-Oxodecanoyl-[acp] <=> (3R)-3-Hydroxydecanoyl-[acyl-carrier protein]. (3R)-3-Hydroxydecanoyl-[acyl-carrier protein] + NADP+ <=> 3-Oxodecanoyl-[acp] + NADPH (R04534, EC 1.1.1.100). Catalysed by 3-oxoacyl-[acyl-carrier protein] reductase: fabG_2, fabG_3, Pla133_26890, fabG_4.
Step 15: (3R)-3-Hydroxydecanoyl-[acyl-carrier protein] <=> trans-Dec-2-enoyl-[acp]. (3R)-3-Hydroxydecanoyl-[acyl-carrier protein] <=> trans-Dec-2-enoyl-[acp] + H2O (R04535, EC 4.2.1.59). Catalysed by 3-hydroxyacyl-[acyl-carrier-protein] dehydratase: fabZ_1, fabZ_2; UDP-3-O-[3-hydroxymyristoyl] N-acetylglucosamine deacetylase / 3-hydroxyacyl-[acyl-carrier-protein] dehydratase: lpxC.
Step 16: trans-Dec-2-enoyl-[acp] <=> Decanoyl-[acp]. Decanoyl-[acp] + NAD+ <=> trans-Dec-2-enoyl-[acp] + NADH + H+ (R04961, EC 1.3.1.9). Catalysed by enoyl-[acyl-carrier protein] reductase I: fabI_1, fabI_2. Alternatively: Decanoyl-[acp] + NADP+ <=> trans-Dec-2-enoyl-[acp] + NADPH + H+ (R04962, EC 1.3.1.10). Catalysed by enoyl-[acyl-carrier protein] reductase I: fabI_1, fabI_2.
Step 17: Decanoyl-[acp] + Malonyl-[acyl-carrier protein] <=> 3-Oxododecanoyl-[acp]. Decanoyl-[acp] + Malonyl-[acyl-carrier protein] <=> 3-Oxododecanoyl-[acp] + CO2 + Acyl-carrier protein (R04963, EC 2.3.1.179). Catalysed by 3-oxoacyl-[acyl-carrier-protein] synthase II: fabF_1, fabF_2.
Step 18: 3-Oxododecanoyl-[acp] <=> (3R)-3-Hydroxydodecanoyl-[acyl-carrier protein]. (3R)-3-Hydroxydodecanoyl-[acyl-carrier protein] + NADP+ <=> 3-Oxododecanoyl-[acp] + NADPH + H+ (R04964, EC 1.1.1.100). Catalysed by 3-oxoacyl-[acyl-carrier protein] reductase: fabG_2, fabG_3, Pla133_26890, fabG_4.
Step 19: (3R)-3-Hydroxydodecanoyl-[acyl-carrier protein] <=> trans-Dodec-2-enoyl-[acp]. (3R)-3-Hydroxydodecanoyl-[acyl-carrier protein] <=> trans-Dodec-2-enoyl-[acp] + H2O (R04965, EC 4.2.1.59). Catalysed by 3-hydroxyacyl-[acyl-carrier-protein] dehydratase: fabZ_1, fabZ_2; UDP-3-O-[3-hydroxymyristoyl] N-acetylglucosamine deacetylase / 3-hydroxyacyl-[acyl-carrier-protein] dehydratase: lpxC.
Step 20: trans-Dodec-2-enoyl-[acp] <=> Dodecanoyl-[acyl-carrier protein]. Dodecanoyl-[acyl-carrier protein] + NAD+ <=> trans-Dodec-2-enoyl-[acp] + NADH + H+ (R04724, EC 1.3.1.9). Catalysed by enoyl-[acyl-carrier protein] reductase I: fabI_1, fabI_2. Alternatively: Dodecanoyl-[acyl-carrier protein] + NADP+ <=> trans-Dodec-2-enoyl-[acp] + NADPH + H+ (R04725, EC 1.3.1.10). Catalysed by enoyl-[acyl-carrier protein] reductase I: fabI_1, fabI_2.
Step 21: Dodecanoyl-[acyl-carrier protein] + Malonyl-[acyl-carrier protein] <=> 3-Oxotetradecanoyl-[acp]. Dodecanoyl-[acyl-carrier protein] + Malonyl-[acyl-carrier protein] <=> 3-Oxotetradecanoyl-[acp] + CO2 + Acyl-carrier protein (R04726, EC 2.3.1.179). Catalysed by 3-oxoacyl-[acyl-carrier-protein] synthase II: fabF_1, fabF_2.
Step 22: 3-Oxotetradecanoyl-[acp] <=> (3R)-3-Hydroxytetradecanoyl-[acyl-carrier protein]. (3R)-3-Hydroxytetradecanoyl-[acyl-carrier protein] + NADP+ <=> 3-Oxotetradecanoyl-[acp] + NADPH + H+ (R04566, EC 1.1.1.100). Catalysed by 3-oxoacyl-[acyl-carrier protein] reductase: fabG_2, fabG_3, Pla133_26890, fabG_4.
Step 23: (3R)-3-Hydroxytetradecanoyl-[acyl-carrier protein] <=> trans-Tetradec-2-enoyl-[acp]. (3R)-3-Hydroxytetradecanoyl-[acyl-carrier protein] <=> trans-Tetradec-2-enoyl-[acp] + H2O (R04568, EC 4.2.1.59). Catalysed by 3-hydroxyacyl-[acyl-carrier-protein] dehydratase: fabZ_1, fabZ_2; UDP-3-O-[3-hydroxymyristoyl] N-acetylglucosamine deacetylase / 3-hydroxyacyl-[acyl-carrier-protein] dehydratase: lpxC.
Step 24: trans-Tetradec-2-enoyl-[acp] <=> Tetradecanoyl-[acp]. Tetradecanoyl-[acp] + NAD+ <=> trans-Tetradec-2-enoyl-[acp] + NADH + H+ (R04966, EC 1.3.1.9). Catalysed by enoyl-[acyl-carrier protein] reductase I: fabI_1, fabI_2. Alternatively: Tetradecanoyl-[acp] + NADP+ <=> trans-Tetradec-2-enoyl-[acp] + NADPH + H+ (R04967, EC 1.3.1.10). Catalysed by enoyl-[acyl-carrier protein] reductase I: fabI_1, fabI_2.
Step 25: Tetradecanoyl-[acp] + Malonyl-[acyl-carrier protein] <=> 3-Oxohexadecanoyl-[acp]. Tetradecanoyl-[acp] + Malonyl-[acyl-carrier protein] <=> 3-Oxohexadecanoyl-[acp] + CO2 + Acyl-carrier protein (R04968, EC 2.3.1.179). Catalysed by 3-oxoacyl-[acyl-carrier-protein] synthase II: fabF_1, fabF_2.
Step 26: 3-Oxohexadecanoyl-[acp] <=> (3R)-3-Hydroxypalmitoyl-[acyl-carrier protein]. (3R)-3-Hydroxypalmitoyl-[acyl-carrier protein] + NADP+ <=> 3-Oxohexadecanoyl-[acp] + NADPH + H+ (R04543, EC 1.1.1.100). Catalysed by 3-oxoacyl-[acyl-carrier protein] reductase: fabG_2, fabG_3, Pla133_26890, fabG_4.
Step 27: (3R)-3-Hydroxypalmitoyl-[acyl-carrier protein] <=> trans-Hexadec-2-enoyl-[acp]. (3R)-3-Hydroxypalmitoyl-[acyl-carrier protein] <=> trans-Hexadec-2-enoyl-[acp] + H2O (R04544, EC 4.2.1.59). Catalysed by 3-hydroxyacyl-[acyl-carrier-protein] dehydratase: fabZ_1, fabZ_2; UDP-3-O-[3-hydroxymyristoyl] N-acetylglucosamine deacetylase / 3-hydroxyacyl-[acyl-carrier-protein] dehydratase: lpxC.
Step 28: trans-Hexadec-2-enoyl-[acp] <=> Hexadecanoyl-[acp]. Hexadecanoyl-[acp] + NAD+ <=> trans-Hexadec-2-enoyl-[acp] + NADH + H+ (R04969, EC 1.3.1.9). Catalysed by enoyl-[acyl-carrier protein] reductase I: fabI_1, fabI_2. Alternatively: Hexadecanoyl-[acp] + NADP+ <=> trans-Hexadec-2-enoyl-[acp] + NADPH + H+ (R04970, EC 1.3.1.10). Catalysed by enoyl-[acyl-carrier protein] reductase I: fabI_1, fabI_2.

beta-Oxidation (module M00087, complete in this genome)
Step 1: Palmitoyl-CoA <=> trans-Hexadec-2-enoyl-CoA. Palmitoyl-CoA + FAD <=> trans-Hexadec-2-enoyl-CoA + FADH2 (R01279, EC 1.3.99.-). Catalysed by acyl-CoA dehydrogenase: fadE (Pla133_49470).
Step 2: trans-Hexadec-2-enoyl-CoA <=> (S)-3-Hydroxyhexadecanoyl-CoA. (S)-3-Hydroxyhexadecanoyl-CoA <=> trans-Hexadec-2-enoyl-CoA + H2O (R04738, EC 4.2.1.17). Catalysed by 3-hydroxyacyl-CoA dehydrogenase / enoyl-CoA hydratase / 3-hydroxybutyryl-CoA epimerase: fadJ (Pla133_40800).
Step 3: (S)-3-Hydroxyhexadecanoyl-CoA <=> 3-Oxopalmitoyl-CoA. (S)-3-Hydroxyhexadecanoyl-CoA + NAD+ <=> 3-Oxopalmitoyl-CoA + NADH + H+ (R04737, EC 1.1.1.35). Catalysed by 3-hydroxyacyl-CoA dehydrogenase / enoyl-CoA hydratase / 3-hydroxybutyryl-CoA epimerase: fadJ.
Step 4: 3-Oxopalmitoyl-CoA <=> Tetradecanoyl-CoA + Acetyl-CoA. Tetradecanoyl-CoA + Acetyl-CoA <=> CoA + 3-Oxopalmitoyl-CoA (R03991, EC 2.3.1.16). Catalysed by acetyl-CoA acyltransferase: Pla133_40790.
Step 5: Tetradecanoyl-CoA <=> trans-Tetradec-2-enoyl-CoA. Tetradecanoyl-CoA + FAD <=> trans-Tetradec-2-enoyl-CoA + FADH2 (R03990, EC 1.3.99.-). Catalysed by acyl-CoA dehydrogenase: fadE.
Step 6: trans-Tetradec-2-enoyl-CoA <=> (S)-3-Hydroxytetradecanoyl-CoA. (S)-3-Hydroxytetradecanoyl-CoA <=> trans-Tetradec-2-enoyl-CoA + H2O (R04740, EC 4.2.1.17). Catalysed by 3-hydroxyacyl-CoA dehydrogenase / enoyl-CoA hydratase / 3-hydroxybutyryl-CoA epimerase: fadJ.
Step 7: (S)-3-Hydroxytetradecanoyl-CoA <=> 3-Oxotetradecanoyl-CoA. (S)-3-Hydroxytetradecanoyl-CoA + NAD+ <=> 3-Oxotetradecanoyl-CoA + NADH (R04739, EC 1.1.1.35). Catalysed by 3-hydroxyacyl-CoA dehydrogenase / enoyl-CoA hydratase / 3-hydroxybutyryl-CoA epimerase: fadJ.
Step 8: 3-Oxotetradecanoyl-CoA <=> Lauroyl-CoA + Acetyl-CoA. Lauroyl-CoA + Acetyl-CoA <=> CoA + 3-Oxotetradecanoyl-CoA (R03858, EC 2.3.1.16). Catalysed by acetyl-CoA acyltransferase: Pla133_40790.
Step 9: Lauroyl-CoA <=> 2-trans-Dodecenoyl-CoA. Lauroyl-CoA + FAD <=> 2-trans-Dodecenoyl-CoA + FADH2 (R03857, EC 1.3.99.-). Catalysed by acyl-CoA dehydrogenase: fadE.
Step 10: 2-trans-Dodecenoyl-CoA <=> (S)-3-Hydroxydodecanoyl-CoA. (S)-3-Hydroxydodecanoyl-CoA <=> 2-trans-Dodecenoyl-CoA + H2O (R04170, EC 4.2.1.17). Catalysed by 3-hydroxyacyl-CoA dehydrogenase / enoyl-CoA hydratase / 3-hydroxybutyryl-CoA epimerase: fadJ.
Step 11: (S)-3-Hydroxydodecanoyl-CoA <=> 3-Oxododecanoyl-CoA. (S)-3-Hydroxydodecanoyl-CoA + NAD+ <=> 3-Oxododecanoyl-CoA + NADH + H+ (R04741, EC 1.1.1.35). Catalysed by 3-hydroxyacyl-CoA dehydrogenase / enoyl-CoA hydratase / 3-hydroxybutyryl-CoA epimerase: fadJ.
Step 12: 3-Oxododecanoyl-CoA <=> Decanoyl-CoA + Acetyl-CoA. Decanoyl-CoA + Acetyl-CoA <=> CoA + 3-Oxododecanoyl-CoA (R04742, EC 2.3.1.16). Catalysed by acetyl-CoA acyltransferase: Pla133_40790.
Step 13: Decanoyl-CoA <=> trans-Dec-2-enoyl-CoA. Decanoyl-CoA + FAD <=> trans-Dec-2-enoyl-CoA + FADH2 (R04754, EC 1.3.99.-). Catalysed by acyl-CoA dehydrogenase: fadE.
Step 14: trans-Dec-2-enoyl-CoA <=> (S)-Hydroxydecanoyl-CoA. (S)-Hydroxydecanoyl-CoA <=> trans-Dec-2-enoyl-CoA + H2O (R04744, EC 4.2.1.17). Catalysed by 3-hydroxyacyl-CoA dehydrogenase / enoyl-CoA hydratase / 3-hydroxybutyryl-CoA epimerase: fadJ.
Step 15: (S)-Hydroxydecanoyl-CoA <=> 3-Oxodecanoyl-CoA. Reaction R04743.
Step 16: 3-Oxodecanoyl-CoA <=> Octanoyl-CoA + Acetyl-CoA. Octanoyl-CoA + Acetyl-CoA <=> CoA + 3-Oxodecanoyl-CoA (R03778, EC 2.3.1.16). Catalysed by acetyl-CoA acyltransferase: Pla133_40790.
Step 17: Octanoyl-CoA <=> trans-Oct-2-enoyl-CoA. Octanoyl-CoA + FAD <=> trans-Oct-2-enoyl-CoA + FADH2 (R03777, EC 1.3.99.-). Catalysed by acyl-CoA dehydrogenase: fadE.
Step 18: trans-Oct-2-enoyl-CoA <=> (S)-3-Hydroxyoctanoyl-CoA. (S)-3-Hydroxyoctanoyl-CoA <=> trans-Oct-2-enoyl-CoA + H2O (R04746, EC 4.2.1.17). Catalysed by 3-hydroxyacyl-CoA dehydrogenase / enoyl-CoA hydratase / 3-hydroxybutyryl-CoA epimerase: fadJ.
Step 19: (S)-3-Hydroxyoctanoyl-CoA <=> 3-Oxooctanoyl-CoA. (S)-3-Hydroxyoctanoyl-CoA + NAD+ <=> 3-Oxooctanoyl-CoA + NADH + H+ (R04745, EC 1.1.1.35). Catalysed by 3-hydroxyacyl-CoA dehydrogenase / enoyl-CoA hydratase / 3-hydroxybutyryl-CoA epimerase: fadJ.
Step 20: 3-Oxooctanoyl-CoA <=> Hexanoyl-CoA + Acetyl-CoA. Hexanoyl-CoA + Acetyl-CoA <=> CoA + 3-Oxooctanoyl-CoA (R04747, EC 2.3.1.16). Catalysed by acetyl-CoA acyltransferase: Pla133_40790.
Step 21: Hexanoyl-CoA <=> trans-Hex-2-enoyl-CoA. Hexanoyl-CoA + FAD <=> trans-Hex-2-enoyl-CoA + FADH2 (R04751, EC 1.3.8.1, 1.3.99.-). Catalysed by butyryl-CoA dehydrogenase: acdA_1 (Pla133_16080), acdA_2 (Pla133_16100); acyl-CoA dehydrogenase: fadE.
Step 22: trans-Hex-2-enoyl-CoA <=> (S)-Hydroxyhexanoyl-CoA. (S)-Hydroxyhexanoyl-CoA <=> trans-Hex-2-enoyl-CoA + H2O (R04749, EC 4.2.1.17). Catalysed by 3-hydroxyacyl-CoA dehydrogenase / enoyl-CoA hydratase / 3-hydroxybutyryl-CoA epimerase: fadJ.
Step 23: (S)-Hydroxyhexanoyl-CoA <=> 3-Oxohexanoyl-CoA. (S)-Hydroxyhexanoyl-CoA + NAD+ <=> 3-Oxohexanoyl-CoA + NADH + H+ (R04748, EC 1.1.1.35). Catalysed by 3-hydroxyacyl-CoA dehydrogenase / enoyl-CoA hydratase / 3-hydroxybutyryl-CoA epimerase: fadJ.
Step 24: 3-Oxohexanoyl-CoA <=> Butanoyl-CoA + Acetyl-CoA. Acetyl-CoA + Butanoyl-CoA <=> CoA + 3-Oxohexanoyl-CoA (R01177, EC 2.3.1.16, 2.3.1.9). Catalysed by acetyl-CoA C-acetyltransferase: thlA_1 (Pla133_16060), thlA_2 (Pla133_16250); acetyl-CoA acyltransferase: Pla133_40790.
Step 25: Butanoyl-CoA <=> Crotonoyl-CoA. Butanoyl-CoA + FAD <=> FADH2 + Crotonoyl-CoA (R01175, EC 1.3.8.1, 1.3.99.-). Catalysed by butyryl-CoA dehydrogenase: acdA_1, acdA_2; acyl-CoA dehydrogenase: fadE.
Step 26: Crotonoyl-CoA <=> (S)-3-Hydroxybutanoyl-CoA. (S)-3-Hydroxybutanoyl-CoA <=> Crotonoyl-CoA + H2O (R03026, EC 4.2.1.150, 4.2.1.17). Catalysed by short-chain-enoyl-CoA hydratase: echA8_1 (Pla133_16290), echA8_2 (Pla133_40260); 3-hydroxyacyl-CoA dehydrogenase / enoyl-CoA hydratase / 3-hydroxybutyryl-CoA epimerase: fadJ.
Step 27: (S)-3-Hydroxybutanoyl-CoA <=> Acetoacetyl-CoA. (S)-3-Hydroxybutanoyl-CoA + NAD+ <=> Acetoacetyl-CoA + NADH + H+ (R01975, EC 1.1.1.35). Catalysed by 3-hydroxyacyl-CoA dehydrogenase / enoyl-CoA hydratase / 3-hydroxybutyryl-CoA epimerase: fadJ.
Step 28: Acetoacetyl-CoA <=> Acetyl-CoA. 2 Acetyl-CoA <=> CoA + Acetoacetyl-CoA (R00238, EC 2.3.1.16, 2.3.1.9). Catalysed by acetyl-CoA C-acetyltransferase: thlA_1, thlA_2; acetyl-CoA acyltransferase: Pla133_40790.

De novo purine biosynthesis, PRPP + glutamine => IMP (module M00048, complete in this genome)
Step 1: 5-Phospho-alpha-D-ribose 1-diphosphate + L-Glutamine <=> 5-Phosphoribosylamine. 5-Phosphoribosylamine + Diphosphate + L-Glutamate <=> L-Glutamine + 5-Phospho-alpha-D-ribose 1-diphosphate + H2O (R01072, EC 2.4.2.14). Catalysed by amidophosphoribosyltransferase: purF (Pla133_00550).
Step 2: 5-Phosphoribosylamine <=> 5'-Phosphoribosylglycinamide. ATP + 5-Phosphoribosylamine + Glycine <=> ADP + Orthophosphate + 5'-Phosphoribosylglycinamide (R04144, EC 6.3.4.13). Catalysed by phosphoribosylamine---glycine ligase: purD (Pla133_24140).
Step 3: 5'-Phosphoribosylglycinamide <=> 5'-Phosphoribosyl-N-formylglycinamide. 10-Formyltetrahydrofolate + 5'-Phosphoribosylglycinamide <=> Tetrahydrofolate + 5'-Phosphoribosyl-N-formylglycinamide (R04325, EC 2.1.2.2). Catalysed by phosphoribosylglycinamide formyltransferase 1: purN (Pla133_23000).
Step 4: 5'-Phosphoribosyl-N-formylglycinamide <=> 2-(Formamido)-N1-(5'-phosphoribosyl)acetamidine. ATP + 5'-Phosphoribosyl-N-formylglycinamide + L-Glutamine + H2O <=> ADP + Orthophosphate + 2-(Formamido)-N1-(5'-phosphoribosyl)acetamidine + L-Glutamate (R04463, EC 6.3.5.3). Catalysed by phosphoribosylformylglycinamidine synthase subunit PurQ / glutaminase: purQ (Pla133_24170); phosphoribosylformylglycinamidine synthase subunit PurSL: purL (Pla133_24180).
Step 5: 2-(Formamido)-N1-(5'-phosphoribosyl)acetamidine <=> Aminoimidazole ribotide. ATP + 2-(Formamido)-N1-(5'-phosphoribosyl)acetamidine <=> ADP + Orthophosphate + Aminoimidazole ribotide (R04208, EC 6.3.3.1). Catalysed by phosphoribosylformylglycinamidine cyclo-ligase: purM (Pla133_26450).
Step 6: Aminoimidazole ribotide <=> 5-Carboxyamino-1-(5-phospho-D-ribosyl)imidazole. ATP + Aminoimidazole ribotide + HCO3- <=> ADP + Orthophosphate + 5-Carboxyamino-1-(5-phospho-D-ribosyl)imidazole (R07404, EC 6.3.4.18). Catalysed by 5-(carboxyamino)imidazole ribonucleotide synthase: purK (Pla133_46790).
Step 7: 5-Carboxyamino-1-(5-phospho-D-ribosyl)imidazole <=> 1-(5-Phospho-D-ribosyl)-5-amino-4-imidazolecarboxylate (R07405, EC 5.4.99.18). Catalysed by 5-(carboxyamino)imidazole ribonucleotide mutase: purE (Pla133_46780).
Step 8: 1-(5-Phospho-D-ribosyl)-5-amino-4-imidazolecarboxylate <=> 1-(5'-Phosphoribosyl)-5-amino-4-(N-succinocarboxamide)-imidazole. ATP + 1-(5-Phospho-D-ribosyl)-5-amino-4-imidazolecarboxylate + L-Aspartate <=> ADP + Orthophosphate + 1-(5'-Phosphoribosyl)-5-amino-4-(N-succinocarboxamide)-imidazole (R04591, EC 6.3.2.6). Catalysed by phosphoribosylaminoimidazole-succinocarboxamide synthase: purC (Pla133_25420).
Step 9: 1-(5'-Phosphoribosyl)-5-amino-4-(N-succinocarboxamide)-imidazole <=> 1-(5'-Phosphoribosyl)-5-amino-4-imidazolecarboxamide. 1-(5'-Phosphoribosyl)-5-amino-4-(N-succinocarboxamide)-imidazole <=> Fumarate + 1-(5'-Phosphoribosyl)-5-amino-4-imidazolecarboxamide (R04559, EC 4.3.2.2). Catalysed by adenylosuccinate lyase: purB (Pla133_13730).
Step 10: 1-(5'-Phosphoribosyl)-5-amino-4-imidazolecarboxamide <=> 1-(5'-Phosphoribosyl)-5-formamido-4-imidazolecarboxamide. 10-Formyltetrahydrofolate + 1-(5'-Phosphoribosyl)-5-amino-4-imidazolecarboxamide <=> Tetrahydrofolate + 1-(5'-Phosphoribosyl)-5-formamido-4-imidazolecarboxamide (R04560, EC 2.1.2.3). Catalysed by phosphoribosylaminoimidazolecarboxamide formyltransferase / IMP cyclohydrolase: purH (Pla133_50970).
Step 11: 1-(5'-Phosphoribosyl)-5-formamido-4-imidazolecarboxamide <=> IMP. IMP + H2O <=> 1-(5'-Phosphoribosyl)-5-formamido-4-imidazolecarboxamide (R01127, EC 3.5.4.10). Catalysed by phosphoribosylaminoimidazolecarboxamide formyltransferase / IMP cyclohydrolase: purH.

Glycolysis (Embden-Meyerhof pathway), glucose => pyruvate (module M00001, complete in this genome)
Step 1: alpha-D-Glucose <=> alpha-D-Glucose 6-phosphate. ATP + alpha-D-Glucose <=> ADP + alpha-D-Glucose 6-phosphate (R01786, EC 2.7.1.2). Catalysed by glucokinase: glkA (Pla133_07120), glcK (Pla133_44060).
Step 2: alpha-D-Glucose 6-phosphate <=> D-Fructose 6-phosphate (R13199, EC 5.3.1.9). Catalysed by glucose-6-phosphate isomerase: pgi (Pla133_42140).
Step 3: D-Fructose 6-phosphate <=> D-Fructose 1,6-bisphosphate. ATP + D-Fructose 6-phosphate <=> ADP + D-Fructose 1,6-bisphosphate (R00756, EC 2.7.1.11). Catalysed by ATP-dependent phosphofructokinase / diphosphate-dependent phosphofructokinase: pfp (Pla133_37810).
Step 4: D-Fructose 1,6-bisphosphate <=> Glycerone phosphate + D-Glyceraldehyde 3-phosphate (R01068, EC 4.1.2.13). Catalysed by fructose-bisphosphate aldolase, class I: fda (Pla133_04180).
Step 5: Glycerone phosphate <=> D-Glyceraldehyde 3-phosphate. D-Glyceraldehyde 3-phosphate <=> Glycerone phosphate (R01015, EC 5.3.1.1). Catalysed by triosephosphate isomerase (TIM): Pla133_48210.
Step 6: D-Glyceraldehyde 3-phosphate <=> 3-Phospho-D-glyceroyl phosphate. D-Glyceraldehyde 3-phosphate + Orthophosphate + NAD+ <=> 3-Phospho-D-glyceroyl phosphate + NADH + H+ (R01061, EC 1.2.1.12). Catalysed by glyceraldehyde 3-phosphate dehydrogenase (phosphorylating): gapA (Pla133_23050).
Step 7: 3-Phospho-D-glyceroyl phosphate <=> 3-Phospho-D-glycerate. ATP + 3-Phospho-D-glycerate <=> ADP + 3-Phospho-D-glyceroyl phosphate (R01512, EC 2.7.2.3). Catalysed by phosphoglycerate kinase: pgk (Pla133_23060).
Step 8: 3-Phospho-D-glycerate <=> 2-Phospho-D-glycerate. 2-Phospho-D-glycerate <=> 3-Phospho-D-glycerate (R01518, EC 5.4.2.12). Catalysed by 2,3-bisphosphoglycerate-independent phosphoglycerate mutase: gpmI (Pla133_44020).
Step 9: 2-Phospho-D-glycerate <=> Phosphoenolpyruvate. 2-Phospho-D-glycerate <=> Phosphoenolpyruvate + H2O (R00658, EC 4.2.1.11). Catalysed by enolase 1/2/3: eno (Pla133_33190).
Step 10: Phosphoenolpyruvate <=> Pyruvate. ATP + Pyruvate <=> ADP + Phosphoenolpyruvate (R00200, EC 2.7.1.40). Catalysed by pyruvate kinase: pyk (Pla133_44710).

C5 isoprenoid biosynthesis, non-mevalonate pathway (module M00096, complete in this genome)
Step 1: D-Glyceraldehyde 3-phosphate + Pyruvate <=> 1-Deoxy-D-xylulose 5-phosphate. Pyruvate + D-Glyceraldehyde 3-phosphate <=> 1-Deoxy-D-xylulose 5-phosphate + CO2 (R05636, EC 2.2.1.7). Catalysed by 1-deoxy-D-xylulose-5-phosphate synthase: dxs (Pla133_23220).
Step 2: 1-Deoxy-D-xylulose 5-phosphate <=> 2-C-Methyl-D-erythritol 4-phosphate. 2-C-Methyl-D-erythritol 4-phosphate + NADP+ <=> 1-Deoxy-D-xylulose 5-phosphate + NADPH + H+ (R05688, EC 1.1.1.267). Catalysed by 1-deoxy-D-xylulose-5-phosphate reductoisomerase: dxr (Pla133_26460).
Step 3: 2-C-Methyl-D-erythritol 4-phosphate <=> 4-(Cytidine 5'-diphospho)-2-C-methyl-D-erythritol. 2-C-Methyl-D-erythritol 4-phosphate + CTP <=> 4-(Cytidine 5'-diphospho)-2-C-methyl-D-erythritol + Diphosphate (R05633, EC 2.7.7.60). Catalysed by 2-C-methyl-D-erythritol 4-phosphate cytidylyltransferase: ispD (Pla133_13650).
Step 4: 4-(Cytidine 5'-diphospho)-2-C-methyl-D-erythritol <=> 2-Phospho-4-(cytidine 5'-diphospho)-2-C-methyl-D-erythritol. 4-(Cytidine 5'-diphospho)-2-C-methyl-D-erythritol + ATP <=> 2-Phospho-4-(cytidine 5'-diphospho)-2-C-methyl-D-erythritol + ADP (R05634, EC 2.7.1.148). Catalysed by 4-diphosphocytidyl-2-C-methyl-D-erythritol kinase: ispE (Pla133_33130).
Step 5: 2-Phospho-4-(cytidine 5'-diphospho)-2-C-methyl-D-erythritol <=> 2-C-Methyl-D-erythritol 2,4-cyclodiphosphate. 2-Phospho-4-(cytidine 5'-diphospho)-2-C-methyl-D-erythritol <=> 2-C-Methyl-D-erythritol 2,4-cyclodiphosphate + CMP (R05637, EC 4.6.1.12). Catalysed by 2-C-methyl-D-erythritol 2,4-cyclodiphosphate synthase: ispF (Pla133_13640).
Step 6: 2-C-Methyl-D-erythritol 2,4-cyclodiphosphate <=> 1-Hydroxy-2-methyl-2-butenyl 4-diphosphate. 2-C-Methyl-D-erythritol 2,4-cyclodiphosphate + 2 Reduced ferredoxin <=> 1-Hydroxy-2-methyl-2-butenyl 4-diphosphate + H2O + 2 Oxidized ferredoxin (R08689, EC 1.17.7.1). Catalysed by (E)-4-hydroxy-3-methylbut-2-enyl-diphosphate synthase: ispG (Pla133_51620). Alternatively: 1-Hydroxy-2-methyl-2-butenyl 4-diphosphate + H2O + Oxidized flavodoxin <=> 2-C-Methyl-D-erythritol 2,4-cyclodiphosphate + Reduced flavodoxin (R10859, EC 1.17.7.3). Catalysed by (E)-4-hydroxy-3-methylbut-2-enyl-diphosphate synthase: ispG.
Step 7: 1-Hydroxy-2-methyl-2-butenyl 4-diphosphate <=> Isopentenyl diphosphate. 1-Hydroxy-2-methyl-2-butenyl 4-diphosphate + 2 Reduced ferredoxin + 2 H+ <=> Isopentenyl diphosphate + 2 Oxidized ferredoxin + H2O (R05884, EC 1.17.7.4). Catalysed by 4-hydroxy-3-methylbut-2-en-1-yl diphosphate reductase: ispH (Pla133_49850).
Step 8: Isopentenyl diphosphate <=> Dimethylallyl diphosphate (R01123, EC 5.3.3.2). Catalysed by isopentenyl-diphosphate Delta-isomerase: idi (Pla133_10380).

Deoxyribonucleotide biosynthesis, ADP/GDP/CDP/UDP => dATP/dGTP/dCTP/dUTP (module M00053, complete in this genome)
Step 1: ADP <=> dADP. dADP + Thioredoxin disulfide + H2O <=> Thioredoxin + ADP (R02017, EC 1.17.4.1). Catalysed by ribonucleoside-diphosphate reductase alpha chain: nrdA (Pla133_38110); ribonucleoside-diphosphate reductase beta chain: nrdB (Pla133_38100).
Step 2: dADP <=> dATP. ATP + dADP <=> ADP + dATP (R01137, EC 2.7.4.6). Catalysed by nucleoside-diphosphate kinase: ndk (Pla133_24250).
Step 3: New starting compound: GDP <=> dGDP. dGDP + Thioredoxin disulfide + H2O <=> GDP + Thioredoxin (R02019, EC 1.17.4.1). Catalysed by ribonucleoside-diphosphate reductase alpha chain: nrdA; ribonucleoside-diphosphate reductase beta chain: nrdB.
Step 4: dGDP <=> dGTP. ATP + dGDP <=> ADP + dGTP (R01857, EC 2.7.4.6). Catalysed by nucleoside-diphosphate kinase: ndk.
Step 5: New starting compound: CDP <=> dCDP. dCDP + Thioredoxin disulfide + H2O <=> Thioredoxin + CDP (R02024, EC 1.17.4.1). Catalysed by ribonucleoside-diphosphate reductase alpha chain: nrdA; ribonucleoside-diphosphate reductase beta chain: nrdB.
Step 6: dCDP <=> dCTP. ATP + dCDP <=> ADP + dCTP (R02326, EC 2.7.4.6). Catalysed by nucleoside-diphosphate kinase: ndk.
Step 7: New starting compound: UDP <=> dUDP. dUDP + Thioredoxin disulfide + H2O <=> Thioredoxin + UDP (R02018, EC 1.17.4.1). Catalysed by ribonucleoside-diphosphate reductase alpha chain: nrdA; ribonucleoside-diphosphate reductase beta chain: nrdB.
Step 8: dUDP <=> dUTP. ATP + dUDP <=> ADP + dUTP (R02331, EC 2.7.4.6). Catalysed by nucleoside-diphosphate kinase: ndk.

Gluconeogenesis, oxaloacetate => fructose-6P (module M00003, complete in this genome)
Step 1: Oxaloacetate <=> Phosphoenolpyruvate. ATP + Oxaloacetate <=> ADP + Phosphoenolpyruvate + CO2 (R00341, EC 4.1.1.49). Catalysed by phosphoenolpyruvate carboxykinase (ATP): pckA (Pla133_08480).
Step 2: Phosphoenolpyruvate <=> 2-Phospho-D-glycerate. Reaction R00658 (eno), as in step 9 of module M00001.
Step 3: 2-Phospho-D-glycerate <=> 3-Phospho-D-glycerate. Reaction R01518 (gpmI), as in step 8 of module M00001.
Step 4: 3-Phospho-D-glycerate <=> 3-Phospho-D-glyceroyl phosphate. Reaction R01512 (pgk), as in step 7 of module M00001.
Step 5: 3-Phospho-D-glyceroyl phosphate <=> D-Glyceraldehyde 3-phosphate. Reaction R01061 (gapA), as in step 6 of module M00001.
Step 6: D-Glyceraldehyde 3-phosphate <=> Glycerone phosphate. Reaction R01015 (Pla133_48210), as in step 5 of module M00001.
Step 7: Glycerone phosphate + D-Glyceraldehyde 3-phosphate <=> D-Fructose 1,6-bisphosphate. Reaction R01068 (fda), as in step 4 of module M00001.
Step 8: D-Fructose 1,6-bisphosphate <=> D-Fructose 6-phosphate. D-Fructose 1,6-bisphosphate + H2O <=> D-Fructose 6-phosphate + Orthophosphate (R00762, EC 3.1.3.11). Catalysed by fructose-1,6-bisphosphatase I: fbp_1 (Pla133_15780).

PreQ1 biosynthesis, GTP => 7-Aminomethyl-7-deazaguanine (module M00988, complete in this genome)
Step 1: GTP <=> Formamidopyrimidine nucleoside triphosphate. GTP + H2O <=> Formamidopyrimidine nucleoside triphosphate (R00428, EC 3.5.4.16). Catalysed by GTP cyclohydrolase IA: folE (Pla133_10850).
Step 2: Formamidopyrimidine nucleoside triphosphate <=> 2,5-Diaminopyrimidine nucleoside triphosphate. Formamidopyrimidine nucleoside triphosphate + H2O <=> 2,5-Diaminopyrimidine nucleoside triphosphate + Formate (R05046, EC 3.5.4.16). Catalysed by GTP cyclohydrolase IA: folE.
Step 3: 2,5-Diaminopyrimidine nucleoside triphosphate <=> 2,5-Diamino-6-(5'-triphosphoryl-3',4'-trihydroxy-2'-oxopentyl)-amino-4-oxopyrimidine (R05048, EC 3.5.4.16). Catalysed by GTP cyclohydrolase IA: folE.
Step 4: 2,5-Diamino-6-(5'-triphosphoryl-3',4'-trihydroxy-2'-oxopentyl)-amino-4-oxopyrimidine <=> 7,8-Dihydroneopterin 3'-triphosphate. 7,8-Dihydroneopterin 3'-triphosphate + H2O <=> 2,5-Diamino-6-(5'-triphosphoryl-3',4'-trihydroxy-2'-oxopentyl)-amino-4-oxopyrimidine (R04639, EC 3.5.4.16). Catalysed by GTP cyclohydrolase IA: folE.
Step 5: 7,8-Dihydroneopterin 3'-triphosphate <=> 6-Carboxy-5,6,7,8-tetrahydropterin. 7,8-Dihydroneopterin 3'-triphosphate + H2O <=> 6-Carboxy-5,6,7,8-tetrahydropterin + Acetaldehyde + Triphosphate (R09959, EC 4.1.2.50). Catalysed by 6-pyruvoyltetrahydropterin/6-carboxytetrahydropterin synthase: queD_1 (Pla133_30730), queD_2 (Pla133_47500).
